agita_genomic (mishakula-group/Dechloromonas_agitata_GSM): siroheme biosynthesis
Organism: an organism or community that the file does not name
3 reactions and 1 gene.

1. S-adenosyl-L-methionine:uroporphyrin-III C-methyltransferase, EC 2.1.1.107
   2 S-Adenosyl-L-methionine-c0 + UroporphyrinogenIII-c0 ⇌ H+-c0 + 2 S-Adenosyl-homocysteine-c0 + Precorrin 2-c0  (cytosol)
   Genes: NZ_KI912532_1_3582921_3583655

2. S-adenosyl-L-methionine:uroporphyrinogen-III C-methyltransferase, EC 2.1.1.107
   S-Adenosyl-L-methionine-c0 + UroporphyrinogenIII-c0 ⇌ H+-c0 + S-Adenosyl-homocysteine-c0 + Precorrin 1  (cytosol)
   Genes: NZ_KI912532_1_3582921_3583655

3. S-adenosyl-L-methionine:precorrin-1 C-methyltransferase, EC 2.1.1.107
   S-Adenosyl-L-methionine-c0 + Precorrin 1 ⇌ S-Adenosyl-homocysteine-c0 + Precorrin 2-c0  (cytosol)
   Genes: NZ_KI912532_1_3582921_3583655